# Phosphatidylcholine Biosynthesis PC(14:1(9Z)/22:0) (SMP0002684, PW002954)

Organism: Saccharomyces cerevisiae
Category: Metabolite Pathway / Metabolic

## Summary
Phosphatidyl ethanolamine reacts with S-adenosylmethionine through a phosphatdylethanolamine N-methyltransferase resulting in the release of hydrogen ion and S-adenosylhomocysteine an a PE-NMe. The PE-NMe reacts with S'-adenosylmethionine through a phosphotidyl-N-methylethanolamine N-methyltransferase resulting in the release of hydrogen ion, s-adenosylhomocysteine and PE-NMe2. The PE-NMe2 reacts with s-adenosylmethionine through a phosphotidyl-N-methylethanolamine N-methyltransferase resuilting in the release of hydrogen ion, s-adenosylhomocysteine and PC

## Reactions and transport
1. S-Adenosylmethionine + PE(14:1(9Z)/22:0) => S-Adenosylhomocysteine + Hydrogen Ion + PE-NMe(14:1(9Z)/22:0); catalyst: Phosphatidylethanolamine N-methyltransferase (CHO2); EC 2.1.1.17
2. PE-NMe(14:1(9Z)/22:0) + S-Adenosylmethionine => S-Adenosylhomocysteine + Hydrogen Ion + PE-NMe2(14:1(9Z)/22:0); catalyst: Phosphatidyl-N-methylethanolamine N-methyltransferase (OPI3); EC 2.1.1.17,2.1.1.71
3. PE-NMe2(14:1(9Z)/22:0) + S-Adenosylmethionine => S-Adenosylhomocysteine + Hydrogen Ion + PC(14:1(9Z)/22:0); catalyst: Phosphatidyl-N-methylethanolamine N-methyltransferase (OPI3)

## Proteins
Phosphatidyl-N-methylethanolamine N-methyltransferase (OPI3, P05375); Phosphatidylethanolamine N-methyltransferase (CHO2, P05374)

## Metabolites
Hydrogen Ion; PC(14:1(9Z)/22:0); PE(14:1(9Z)/22:0); PE-NMe(14:1(9Z)/22:0); PE-NMe2(14:1(9Z)/22:0); S-Adenosylhomocysteine; S-Adenosylmethionine

## References
PMID 20656373, PMID 11115895, PMID 16246068, PMID 8585325, PMID 2445736, PMID 9169869, PMID 8840504, PMID 8641269